Transport, Outer Membrane Porin in Escherichia coli str. K-12 substr. MG1655 (part 12 of 16)
Subsystem of iML1515_TRBA (SchubertP/DeleteriousGenes), a genome-scale metabolic model of Escherichia coli str. K-12 substr. MG1655. It holds 2073 reactions and 6 genes.
The model file names no subsystems; reactions are grouped by the subsystem or pathway that their identifiers have in BiGG, VMH, KEGG or MetaCyc, so a group may be only a fragment of its pathway.

reaction | equation | compartment | EC | gene rule | PMID
ACACtex_iso3: Acetoacetate transport via diffusion (extracellular to periplasm) (iso3) | Acetoacetate [extracellular space] → Acetoacetate [periplasm] + flux forward coupling for R_ACACtex [cytosol] + fwd efficiency ACACtex_iso3_enzyme [cytosol] | several | - | ompN [b1377] | -
ACACtex_iso3_REV: Acetoacetate transport via diffusion (extracellular to periplasm) (rev) (iso3) | Acetoacetate [periplasm] → Acetoacetate [extracellular space] + flux reverse coupling for R_ACACtex [cytosol] + rev efficiency ACACtex_iso3_enzyme [cytosol] | several | - | ompN [b1377] | -
ACACtex_iso4: Acetoacetate transport via diffusion (extracellular to periplasm) (iso4) | Acetoacetate [extracellular space] → Acetoacetate [periplasm] + flux forward coupling for R_ACACtex [cytosol] + fwd efficiency ACACtex_iso4_enzyme [cytosol] | several | - | ompC [b2215] | -
ACACtex_iso4_REV: Acetoacetate transport via diffusion (extracellular to periplasm) (rev) (iso4) | Acetoacetate [periplasm] → Acetoacetate [extracellular space] + flux reverse coupling for R_ACACtex [cytosol] + rev efficiency ACACtex_iso4_enzyme [cytosol] | several | - | ompC [b2215] | -
DGSNtex_iso1: Deoxyguanosine transport via diffusion (extracellular to periplasm) (iso1) | Deoxyguanosine [extracellular space] → Deoxyguanosine [periplasm] + flux forward coupling for R_DGSNtex [cytosol] + fwd efficiency DGSNtex_iso1_enzyme [cytosol] | several | - | phoE [b0241] | -
DGSNtex_iso1_REV: Deoxyguanosine transport via diffusion (extracellular to periplasm) (rev) (iso1) | Deoxyguanosine [periplasm] → Deoxyguanosine [extracellular space] + flux reverse coupling for R_DGSNtex [cytosol] + rev efficiency DGSNtex_iso1_enzyme [cytosol] | several | - | phoE [b0241] | -
DGSNtex_iso2: Deoxyguanosine transport via diffusion (extracellular to periplasm) (iso2) | Deoxyguanosine [extracellular space] → Deoxyguanosine [periplasm] + flux forward coupling for R_DGSNtex [cytosol] + fwd efficiency DGSNtex_iso2_enzyme [cytosol] | several | - | ompF [b0929] | -
DGSNtex_iso2_REV: Deoxyguanosine transport via diffusion (extracellular to periplasm) (rev) (iso2) | Deoxyguanosine [periplasm] → Deoxyguanosine [extracellular space] + flux reverse coupling for R_DGSNtex [cytosol] + rev efficiency DGSNtex_iso2_enzyme [cytosol] | several | - | ompF [b0929] | -
DGSNtex_iso3: Deoxyguanosine transport via diffusion (extracellular to periplasm) (iso3) | Deoxyguanosine [extracellular space] → Deoxyguanosine [periplasm] + flux forward coupling for R_DGSNtex [cytosol] + fwd efficiency DGSNtex_iso3_enzyme [cytosol] | several | - | ompN [b1377] | -
DGSNtex_iso3_REV: Deoxyguanosine transport via diffusion (extracellular to periplasm) (rev) (iso3) | Deoxyguanosine [periplasm] → Deoxyguanosine [extracellular space] + flux reverse coupling for R_DGSNtex [cytosol] + rev efficiency DGSNtex_iso3_enzyme [cytosol] | several | - | ompN [b1377] | -
DGSNtex_iso4: Deoxyguanosine transport via diffusion (extracellular to periplasm) (iso4) | Deoxyguanosine [extracellular space] → Deoxyguanosine [periplasm] + flux forward coupling for R_DGSNtex [cytosol] + fwd efficiency DGSNtex_iso4_enzyme [cytosol] | several | - | ompC [b2215] | -
DGSNtex_iso4_REV: Deoxyguanosine transport via diffusion (extracellular to periplasm) (rev) (iso4) | Deoxyguanosine [periplasm] → Deoxyguanosine [extracellular space] + flux reverse coupling for R_DGSNtex [cytosol] + rev efficiency DGSNtex_iso4_enzyme [cytosol] | several | - | ompC [b2215] | -
H2Stex_iso1: H2s transport via diffusion (extracellular to periplasm) (iso1) | Hydrogen sulfide [extracellular space] → Hydrogen sulfide [periplasm] + flux forward coupling for R_H2Stex [cytosol] + fwd efficiency H2Stex_iso1_enzyme [cytosol] | several | - | phoE [b0241] | -
H2Stex_iso1_REV: H2s transport via diffusion (extracellular to periplasm) (rev) (iso1) | Hydrogen sulfide [periplasm] → Hydrogen sulfide [extracellular space] + flux reverse coupling for R_H2Stex [cytosol] + rev efficiency H2Stex_iso1_enzyme [cytosol] | several | - | phoE [b0241] | -
H2Stex_iso2: H2s transport via diffusion (extracellular to periplasm) (iso2) | Hydrogen sulfide [extracellular space] → Hydrogen sulfide [periplasm] + flux forward coupling for R_H2Stex [cytosol] + fwd efficiency H2Stex_iso2_enzyme [cytosol] | several | - | ompF [b0929] | -
H2Stex_iso2_REV: H2s transport via diffusion (extracellular to periplasm) (rev) (iso2) | Hydrogen sulfide [periplasm] → Hydrogen sulfide [extracellular space] + flux reverse coupling for R_H2Stex [cytosol] + rev efficiency H2Stex_iso2_enzyme [cytosol] | several | - | ompF [b0929] | -
H2Stex_iso3: H2s transport via diffusion (extracellular to periplasm) (iso3) | Hydrogen sulfide [extracellular space] → Hydrogen sulfide [periplasm] + flux forward coupling for R_H2Stex [cytosol] + fwd efficiency H2Stex_iso3_enzyme [cytosol] | several | - | ompN [b1377] | -
H2Stex_iso3_REV: H2s transport via diffusion (extracellular to periplasm) (rev) (iso3) | Hydrogen sulfide [periplasm] → Hydrogen sulfide [extracellular space] + flux reverse coupling for R_H2Stex [cytosol] + rev efficiency H2Stex_iso3_enzyme [cytosol] | several | - | ompN [b1377] | -
H2Stex_iso4: H2s transport via diffusion (extracellular to periplasm) (iso4) | Hydrogen sulfide [extracellular space] → Hydrogen sulfide [periplasm] + flux forward coupling for R_H2Stex [cytosol] + fwd efficiency H2Stex_iso4_enzyme [cytosol] | several | - | ompC [b2215] | -
H2Stex_iso4_REV: H2s transport via diffusion (extracellular to periplasm) (rev) (iso4) | Hydrogen sulfide [periplasm] → Hydrogen sulfide [extracellular space] + flux reverse coupling for R_H2Stex [cytosol] + rev efficiency H2Stex_iso4_enzyme [cytosol] | several | - | ompC [b2215] | -
TYMtex_iso1: Tyramine transport via diffusion (extracellular to periplasm) (iso1) | Tyramine [extracellular space] → Tyramine [periplasm] + flux forward coupling for R_TYMtex [cytosol] + fwd efficiency TYMtex_iso1_enzyme [cytosol] | several | - | phoE [b0241] | -
TYMtex_iso1_REV: Tyramine transport via diffusion (extracellular to periplasm) (rev) (iso1) | Tyramine [periplasm] → Tyramine [extracellular space] + flux reverse coupling for R_TYMtex [cytosol] + rev efficiency TYMtex_iso1_enzyme [cytosol] | several | - | phoE [b0241] | -
TYMtex_iso2: Tyramine transport via diffusion (extracellular to periplasm) (iso2) | Tyramine [extracellular space] → Tyramine [periplasm] + flux forward coupling for R_TYMtex [cytosol] + fwd efficiency TYMtex_iso2_enzyme [cytosol] | several | - | ompF [b0929] | -
TYMtex_iso2_REV: Tyramine transport via diffusion (extracellular to periplasm) (rev) (iso2) | Tyramine [periplasm] → Tyramine [extracellular space] + flux reverse coupling for R_TYMtex [cytosol] + rev efficiency TYMtex_iso2_enzyme [cytosol] | several | - | ompF [b0929] | -
TYMtex_iso3: Tyramine transport via diffusion (extracellular to periplasm) (iso3) | Tyramine [extracellular space] → Tyramine [periplasm] + flux forward coupling for R_TYMtex [cytosol] + fwd efficiency TYMtex_iso3_enzyme [cytosol] | several | - | ompN [b1377] | -
TYMtex_iso3_REV: Tyramine transport via diffusion (extracellular to periplasm) (rev) (iso3) | Tyramine [periplasm] → Tyramine [extracellular space] + flux reverse coupling for R_TYMtex [cytosol] + rev efficiency TYMtex_iso3_enzyme [cytosol] | several | - | ompN [b1377] | -
TYMtex_iso4: Tyramine transport via diffusion (extracellular to periplasm) (iso4) | Tyramine [extracellular space] → Tyramine [periplasm] + flux forward coupling for R_TYMtex [cytosol] + fwd efficiency TYMtex_iso4_enzyme [cytosol] | several | - | ompC [b2215] | -
TYMtex_iso4_REV: Tyramine transport via diffusion (extracellular to periplasm) (rev) (iso4) | Tyramine [periplasm] → Tyramine [extracellular space] + flux reverse coupling for R_TYMtex [cytosol] + rev efficiency TYMtex_iso4_enzyme [cytosol] | several | - | ompC [b2215] | -
DUMPtex_iso1: DUMP transport via diffusion (extracellular to periplasm) (iso1) | DUMP [extracellular space] → DUMP [periplasm] + flux forward coupling for R_DUMPtex [cytosol] + fwd efficiency DUMPtex_iso1_enzyme [cytosol] | several | - | phoE [b0241] | -
DUMPtex_iso1_REV: DUMP transport via diffusion (extracellular to periplasm) (rev) (iso1) | DUMP [periplasm] → DUMP [extracellular space] + flux reverse coupling for R_DUMPtex [cytosol] + rev efficiency DUMPtex_iso1_enzyme [cytosol] | several | - | phoE [b0241] | -
DUMPtex_iso2: DUMP transport via diffusion (extracellular to periplasm) (iso2) | DUMP [extracellular space] → DUMP [periplasm] + flux forward coupling for R_DUMPtex [cytosol] + fwd efficiency DUMPtex_iso2_enzyme [cytosol] | several | - | ompF [b0929] | -
DUMPtex_iso2_REV: DUMP transport via diffusion (extracellular to periplasm) (rev) (iso2) | DUMP [periplasm] → DUMP [extracellular space] + flux reverse coupling for R_DUMPtex [cytosol] + rev efficiency DUMPtex_iso2_enzyme [cytosol] | several | - | ompF [b0929] | -
DUMPtex_iso3: DUMP transport via diffusion (extracellular to periplasm) (iso3) | DUMP [extracellular space] → DUMP [periplasm] + flux forward coupling for R_DUMPtex [cytosol] + fwd efficiency DUMPtex_iso3_enzyme [cytosol] | several | - | ompN [b1377] | -
DUMPtex_iso3_REV: DUMP transport via diffusion (extracellular to periplasm) (rev) (iso3) | DUMP [periplasm] → DUMP [extracellular space] + flux reverse coupling for R_DUMPtex [cytosol] + rev efficiency DUMPtex_iso3_enzyme [cytosol] | several | - | ompN [b1377] | -
DUMPtex_iso4: DUMP transport via diffusion (extracellular to periplasm) (iso4) | DUMP [extracellular space] → DUMP [periplasm] + flux forward coupling for R_DUMPtex [cytosol] + fwd efficiency DUMPtex_iso4_enzyme [cytosol] | several | - | ompC [b2215] | -
DUMPtex_iso4_REV: DUMP transport via diffusion (extracellular to periplasm) (rev) (iso4) | DUMP [periplasm] → DUMP [extracellular space] + flux reverse coupling for R_DUMPtex [cytosol] + rev efficiency DUMPtex_iso4_enzyme [cytosol] | several | - | ompC [b2215] | -
XMPtex_iso1: XMP transport via diffusion (extracellular to periplasm) (iso1) | Xanthosine 5'-phosphate [extracellular space] → Xanthosine 5'-phosphate [periplasm] + flux forward coupling for R_XMPtex [cytosol] + fwd efficiency XMPtex_iso1_enzyme [cytosol] | several | - | phoE [b0241] | -
XMPtex_iso1_REV: XMP transport via diffusion (extracellular to periplasm) (rev) (iso1) | Xanthosine 5'-phosphate [periplasm] → Xanthosine 5'-phosphate [extracellular space] + flux reverse coupling for R_XMPtex [cytosol] + rev efficiency XMPtex_iso1_enzyme [cytosol] | several | - | phoE [b0241] | -
XMPtex_iso2: XMP transport via diffusion (extracellular to periplasm) (iso2) | Xanthosine 5'-phosphate [extracellular space] → Xanthosine 5'-phosphate [periplasm] + flux forward coupling for R_XMPtex [cytosol] + fwd efficiency XMPtex_iso2_enzyme [cytosol] | several | - | ompF [b0929] | -
XMPtex_iso2_REV: XMP transport via diffusion (extracellular to periplasm) (rev) (iso2) | Xanthosine 5'-phosphate [periplasm] → Xanthosine 5'-phosphate [extracellular space] + flux reverse coupling for R_XMPtex [cytosol] + rev efficiency XMPtex_iso2_enzyme [cytosol] | several | - | ompF [b0929] | -
XMPtex_iso3: XMP transport via diffusion (extracellular to periplasm) (iso3) | Xanthosine 5'-phosphate [extracellular space] → Xanthosine 5'-phosphate [periplasm] + flux forward coupling for R_XMPtex [cytosol] + fwd efficiency XMPtex_iso3_enzyme [cytosol] | several | - | ompN [b1377] | -
XMPtex_iso3_REV: XMP transport via diffusion (extracellular to periplasm) (rev) (iso3) | Xanthosine 5'-phosphate [periplasm] → Xanthosine 5'-phosphate [extracellular space] + flux reverse coupling for R_XMPtex [cytosol] + rev efficiency XMPtex_iso3_enzyme [cytosol] | several | - | ompN [b1377] | -
XMPtex_iso4: XMP transport via diffusion (extracellular to periplasm) (iso4) | Xanthosine 5'-phosphate [extracellular space] → Xanthosine 5'-phosphate [periplasm] + flux forward coupling for R_XMPtex [cytosol] + fwd efficiency XMPtex_iso4_enzyme [cytosol] | several | - | ompC [b2215] | -
XMPtex_iso4_REV: XMP transport via diffusion (extracellular to periplasm) (rev) (iso4) | Xanthosine 5'-phosphate [periplasm] → Xanthosine 5'-phosphate [extracellular space] + flux reverse coupling for R_XMPtex [cytosol] + rev efficiency XMPtex_iso4_enzyme [cytosol] | several | - | ompC [b2215] | -
3PEPTtex_iso1: LalaDgluMdap (tripeptide) transport via diffusion (extracellular to periplasm) (iso1) | L-alanine-D-glutamate-meso-2,6-diaminoheptanedioate [extracellular space] → L-alanine-D-glutamate-meso-2,6-diaminoheptanedioate [periplasm] + flux forward coupling for R_3PEPTtex [cytosol] + fwd efficiency 3PEPTtex_iso1_enzyme [cytosol] | several | - | phoE [b0241] | -
3PEPTtex_iso1_REV: LalaDgluMdap (tripeptide) transport via diffusion (extracellular to periplasm) (rev) (iso1) | L-alanine-D-glutamate-meso-2,6-diaminoheptanedioate [periplasm] → L-alanine-D-glutamate-meso-2,6-diaminoheptanedioate [extracellular space] + flux reverse coupling for R_3PEPTtex [cytosol] + rev efficiency 3PEPTtex_iso1_enzyme [cytosol] | several | - | phoE [b0241] | -
3PEPTtex_iso2: LalaDgluMdap (tripeptide) transport via diffusion (extracellular to periplasm) (iso2) | L-alanine-D-glutamate-meso-2,6-diaminoheptanedioate [extracellular space] → L-alanine-D-glutamate-meso-2,6-diaminoheptanedioate [periplasm] + flux forward coupling for R_3PEPTtex [cytosol] + fwd efficiency 3PEPTtex_iso2_enzyme [cytosol] | several | - | ompF [b0929] | -
3PEPTtex_iso2_REV: LalaDgluMdap (tripeptide) transport via diffusion (extracellular to periplasm) (rev) (iso2) | L-alanine-D-glutamate-meso-2,6-diaminoheptanedioate [periplasm] → L-alanine-D-glutamate-meso-2,6-diaminoheptanedioate [extracellular space] + flux reverse coupling for R_3PEPTtex [cytosol] + rev efficiency 3PEPTtex_iso2_enzyme [cytosol] | several | - | ompF [b0929] | -
3PEPTtex_iso3: LalaDgluMdap (tripeptide) transport via diffusion (extracellular to periplasm) (iso3) | L-alanine-D-glutamate-meso-2,6-diaminoheptanedioate [extracellular space] → L-alanine-D-glutamate-meso-2,6-diaminoheptanedioate [periplasm] + flux forward coupling for R_3PEPTtex [cytosol] + fwd efficiency 3PEPTtex_iso3_enzyme [cytosol] | several | - | ompN [b1377] | -
3PEPTtex_iso3_REV: LalaDgluMdap (tripeptide) transport via diffusion (extracellular to periplasm) (rev) (iso3) | L-alanine-D-glutamate-meso-2,6-diaminoheptanedioate [periplasm] → L-alanine-D-glutamate-meso-2,6-diaminoheptanedioate [extracellular space] + flux reverse coupling for R_3PEPTtex [cytosol] + rev efficiency 3PEPTtex_iso3_enzyme [cytosol] | several | - | ompN [b1377] | -
3PEPTtex_iso4: LalaDgluMdap (tripeptide) transport via diffusion (extracellular to periplasm) (iso4) | L-alanine-D-glutamate-meso-2,6-diaminoheptanedioate [extracellular space] → L-alanine-D-glutamate-meso-2,6-diaminoheptanedioate [periplasm] + flux forward coupling for R_3PEPTtex [cytosol] + fwd efficiency 3PEPTtex_iso4_enzyme [cytosol] | several | - | ompC [b2215] | -
3PEPTtex_iso4_REV: LalaDgluMdap (tripeptide) transport via diffusion (extracellular to periplasm) (rev) (iso4) | L-alanine-D-glutamate-meso-2,6-diaminoheptanedioate [periplasm] → L-alanine-D-glutamate-meso-2,6-diaminoheptanedioate [extracellular space] + flux reverse coupling for R_3PEPTtex [cytosol] + rev efficiency 3PEPTtex_iso4_enzyme [cytosol] | several | - | ompC [b2215] | -
ANHGMtex_iso1: GlcNAc-anhMurNAc transport via diffusion (extracellular to periplasm) (iso1) | N-Acetyl-D-glucosamine(anhydrous)N-Acetylmuramic acid [extracellular space] → N-Acetyl-D-glucosamine(anhydrous)N-Acetylmuramic acid [periplasm] + flux forward coupling for R_ANHGMtex [cytosol] + fwd efficiency ANHGMtex_iso1_enzyme [cytosol] | several | - | phoE [b0241] | -
ANHGMtex_iso1_REV: GlcNAc-anhMurNAc transport via diffusion (extracellular to periplasm) (rev) (iso1) | N-Acetyl-D-glucosamine(anhydrous)N-Acetylmuramic acid [periplasm] → N-Acetyl-D-glucosamine(anhydrous)N-Acetylmuramic acid [extracellular space] + flux reverse coupling for R_ANHGMtex [cytosol] + rev efficiency ANHGMtex_iso1_enzyme [cytosol] | several | - | phoE [b0241] | -
ANHGMtex_iso2: GlcNAc-anhMurNAc transport via diffusion (extracellular to periplasm) (iso2) | N-Acetyl-D-glucosamine(anhydrous)N-Acetylmuramic acid [extracellular space] → N-Acetyl-D-glucosamine(anhydrous)N-Acetylmuramic acid [periplasm] + flux forward coupling for R_ANHGMtex [cytosol] + fwd efficiency ANHGMtex_iso2_enzyme [cytosol] | several | - | ompF [b0929] | -
ANHGMtex_iso2_REV: GlcNAc-anhMurNAc transport via diffusion (extracellular to periplasm) (rev) (iso2) | N-Acetyl-D-glucosamine(anhydrous)N-Acetylmuramic acid [periplasm] → N-Acetyl-D-glucosamine(anhydrous)N-Acetylmuramic acid [extracellular space] + flux reverse coupling for R_ANHGMtex [cytosol] + rev efficiency ANHGMtex_iso2_enzyme [cytosol] | several | - | ompF [b0929] | -
ANHGMtex_iso3: GlcNAc-anhMurNAc transport via diffusion (extracellular to periplasm) (iso3) | N-Acetyl-D-glucosamine(anhydrous)N-Acetylmuramic acid [extracellular space] → N-Acetyl-D-glucosamine(anhydrous)N-Acetylmuramic acid [periplasm] + flux forward coupling for R_ANHGMtex [cytosol] + fwd efficiency ANHGMtex_iso3_enzyme [cytosol] | several | - | ompN [b1377] | -
ANHGMtex_iso3_REV: GlcNAc-anhMurNAc transport via diffusion (extracellular to periplasm) (rev) (iso3) | N-Acetyl-D-glucosamine(anhydrous)N-Acetylmuramic acid [periplasm] → N-Acetyl-D-glucosamine(anhydrous)N-Acetylmuramic acid [extracellular space] + flux reverse coupling for R_ANHGMtex [cytosol] + rev efficiency ANHGMtex_iso3_enzyme [cytosol] | several | - | ompN [b1377] | -
ANHGMtex_iso4: GlcNAc-anhMurNAc transport via diffusion (extracellular to periplasm) (iso4) | N-Acetyl-D-glucosamine(anhydrous)N-Acetylmuramic acid [extracellular space] → N-Acetyl-D-glucosamine(anhydrous)N-Acetylmuramic acid [periplasm] + flux forward coupling for R_ANHGMtex [cytosol] + fwd efficiency ANHGMtex_iso4_enzyme [cytosol] | several | - | ompC [b2215] | -
ANHGMtex_iso4_REV: GlcNAc-anhMurNAc transport via diffusion (extracellular to periplasm) (rev) (iso4) | N-Acetyl-D-glucosamine(anhydrous)N-Acetylmuramic acid [periplasm] → N-Acetyl-D-glucosamine(anhydrous)N-Acetylmuramic acid [extracellular space] + flux reverse coupling for R_ANHGMtex [cytosol] + rev efficiency ANHGMtex_iso4_enzyme [cytosol] | several | - | ompC [b2215] | -
FALDtex_iso1: Formaldehyde transport via diffusion (extracellular to periplasm) (iso1) | Formaldehyde [extracellular space] → Formaldehyde [periplasm] + flux forward coupling for R_FALDtex [cytosol] + fwd efficiency FALDtex_iso1_enzyme [cytosol] | several | - | phoE [b0241] | -
FALDtex_iso1_REV: Formaldehyde transport via diffusion (extracellular to periplasm) (rev) (iso1) | Formaldehyde [periplasm] → Formaldehyde [extracellular space] + flux reverse coupling for R_FALDtex [cytosol] + rev efficiency FALDtex_iso1_enzyme [cytosol] | several | - | phoE [b0241] | -
FALDtex_iso2: Formaldehyde transport via diffusion (extracellular to periplasm) (iso2) | Formaldehyde [extracellular space] → Formaldehyde [periplasm] + flux forward coupling for R_FALDtex [cytosol] + fwd efficiency FALDtex_iso2_enzyme [cytosol] | several | - | ompF [b0929] | -
FALDtex_iso2_REV: Formaldehyde transport via diffusion (extracellular to periplasm) (rev) (iso2) | Formaldehyde [periplasm] → Formaldehyde [extracellular space] + flux reverse coupling for R_FALDtex [cytosol] + rev efficiency FALDtex_iso2_enzyme [cytosol] | several | - | ompF [b0929] | -
FALDtex_iso3: Formaldehyde transport via diffusion (extracellular to periplasm) (iso3) | Formaldehyde [extracellular space] → Formaldehyde [periplasm] + flux forward coupling for R_FALDtex [cytosol] + fwd efficiency FALDtex_iso3_enzyme [cytosol] | several | - | ompN [b1377] | -
FALDtex_iso3_REV: Formaldehyde transport via diffusion (extracellular to periplasm) (rev) (iso3) | Formaldehyde [periplasm] → Formaldehyde [extracellular space] + flux reverse coupling for R_FALDtex [cytosol] + rev efficiency FALDtex_iso3_enzyme [cytosol] | several | - | ompN [b1377] | -
FALDtex_iso4: Formaldehyde transport via diffusion (extracellular to periplasm) (iso4) | Formaldehyde [extracellular space] → Formaldehyde [periplasm] + flux forward coupling for R_FALDtex [cytosol] + fwd efficiency FALDtex_iso4_enzyme [cytosol] | several | - | ompC [b2215] | -
FALDtex_iso4_REV: Formaldehyde transport via diffusion (extracellular to periplasm) (rev) (iso4) | Formaldehyde [periplasm] → Formaldehyde [extracellular space] + flux reverse coupling for R_FALDtex [cytosol] + rev efficiency FALDtex_iso4_enzyme [cytosol] | several | - | ompC [b2215] | -
CYSDtex_iso1: D-cysteine transport via diffusion (extracellular to periplasm) (iso1) | D-Cysteine [extracellular space] → D-Cysteine [periplasm] + flux forward coupling for R_CYSDtex [cytosol] + fwd efficiency CYSDtex_iso1_enzyme [cytosol] | several | - | phoE [b0241] | -
CYSDtex_iso1_REV: D-cysteine transport via diffusion (extracellular to periplasm) (rev) (iso1) | D-Cysteine [periplasm] → D-Cysteine [extracellular space] + flux reverse coupling for R_CYSDtex [cytosol] + rev efficiency CYSDtex_iso1_enzyme [cytosol] | several | - | phoE [b0241] | -
CYSDtex_iso2: D-cysteine transport via diffusion (extracellular to periplasm) (iso2) | D-Cysteine [extracellular space] → D-Cysteine [periplasm] + flux forward coupling for R_CYSDtex [cytosol] + fwd efficiency CYSDtex_iso2_enzyme [cytosol] | several | - | ompF [b0929] | -
CYSDtex_iso2_REV: D-cysteine transport via diffusion (extracellular to periplasm) (rev) (iso2) | D-Cysteine [periplasm] → D-Cysteine [extracellular space] + flux reverse coupling for R_CYSDtex [cytosol] + rev efficiency CYSDtex_iso2_enzyme [cytosol] | several | - | ompF [b0929] | -
CYSDtex_iso3: D-cysteine transport via diffusion (extracellular to periplasm) (iso3) | D-Cysteine [extracellular space] → D-Cysteine [periplasm] + flux forward coupling for R_CYSDtex [cytosol] + fwd efficiency CYSDtex_iso3_enzyme [cytosol] | several | - | ompN [b1377] | -
CYSDtex_iso3_REV: D-cysteine transport via diffusion (extracellular to periplasm) (rev) (iso3) | D-Cysteine [periplasm] → D-Cysteine [extracellular space] + flux reverse coupling for R_CYSDtex [cytosol] + rev efficiency CYSDtex_iso3_enzyme [cytosol] | several | - | ompN [b1377] | -
CYSDtex_iso4: D-cysteine transport via diffusion (extracellular to periplasm) (iso4) | D-Cysteine [extracellular space] → D-Cysteine [periplasm] + flux forward coupling for R_CYSDtex [cytosol] + fwd efficiency CYSDtex_iso4_enzyme [cytosol] | several | - | ompC [b2215] | -
CYSDtex_iso4_REV: D-cysteine transport via diffusion (extracellular to periplasm) (rev) (iso4) | D-Cysteine [periplasm] → D-Cysteine [extracellular space] + flux reverse coupling for R_CYSDtex [cytosol] + rev efficiency CYSDtex_iso4_enzyme [cytosol] | several | - | ompC [b2215] | -
GMPtex_iso1: GMP transport via diffusion (extracellular to periplasm) (iso1) | GMP [extracellular space] → GMP [periplasm] + flux forward coupling for R_GMPtex [cytosol] + fwd efficiency GMPtex_iso1_enzyme [cytosol] | several | - | phoE [b0241] | -
GMPtex_iso1_REV: GMP transport via diffusion (extracellular to periplasm) (rev) (iso1) | GMP [periplasm] → GMP [extracellular space] + flux reverse coupling for R_GMPtex [cytosol] + rev efficiency GMPtex_iso1_enzyme [cytosol] | several | - | phoE [b0241] | -
GMPtex_iso2: GMP transport via diffusion (extracellular to periplasm) (iso2) | GMP [extracellular space] → GMP [periplasm] + flux forward coupling for R_GMPtex [cytosol] + fwd efficiency GMPtex_iso2_enzyme [cytosol] | several | - | ompF [b0929] | -
GMPtex_iso2_REV: GMP transport via diffusion (extracellular to periplasm) (rev) (iso2) | GMP [periplasm] → GMP [extracellular space] + flux reverse coupling for R_GMPtex [cytosol] + rev efficiency GMPtex_iso2_enzyme [cytosol] | several | - | ompF [b0929] | -
GMPtex_iso3: GMP transport via diffusion (extracellular to periplasm) (iso3) | GMP [extracellular space] → GMP [periplasm] + flux forward coupling for R_GMPtex [cytosol] + fwd efficiency GMPtex_iso3_enzyme [cytosol] | several | - | ompN [b1377] | -
GMPtex_iso3_REV: GMP transport via diffusion (extracellular to periplasm) (rev) (iso3) | GMP [periplasm] → GMP [extracellular space] + flux reverse coupling for R_GMPtex [cytosol] + rev efficiency GMPtex_iso3_enzyme [cytosol] | several | - | ompN [b1377] | -
GMPtex_iso4: GMP transport via diffusion (extracellular to periplasm) (iso4) | GMP [extracellular space] → GMP [periplasm] + flux forward coupling for R_GMPtex [cytosol] + fwd efficiency GMPtex_iso4_enzyme [cytosol] | several | - | ompC [b2215] | -
GMPtex_iso4_REV: GMP transport via diffusion (extracellular to periplasm) (rev) (iso4) | GMP [periplasm] → GMP [extracellular space] + flux reverse coupling for R_GMPtex [cytosol] + rev efficiency GMPtex_iso4_enzyme [cytosol] | several | - | ompC [b2215] | -
IMPtex_iso1: IMP transport via diffusion (extracellular to periplasm) (iso1) | IMP [extracellular space] → IMP [periplasm] + flux forward coupling for R_IMPtex [cytosol] + fwd efficiency IMPtex_iso1_enzyme [cytosol] | several | - | phoE [b0241] | -
IMPtex_iso1_REV: IMP transport via diffusion (extracellular to periplasm) (rev) (iso1) | IMP [periplasm] → IMP [extracellular space] + flux reverse coupling for R_IMPtex [cytosol] + rev efficiency IMPtex_iso1_enzyme [cytosol] | several | - | phoE [b0241] | -
IMPtex_iso2: IMP transport via diffusion (extracellular to periplasm) (iso2) | IMP [extracellular space] → IMP [periplasm] + flux forward coupling for R_IMPtex [cytosol] + fwd efficiency IMPtex_iso2_enzyme [cytosol] | several | - | ompF [b0929] | -
IMPtex_iso2_REV: IMP transport via diffusion (extracellular to periplasm) (rev) (iso2) | IMP [periplasm] → IMP [extracellular space] + flux reverse coupling for R_IMPtex [cytosol] + rev efficiency IMPtex_iso2_enzyme [cytosol] | several | - | ompF [b0929] | -
IMPtex_iso3: IMP transport via diffusion (extracellular to periplasm) (iso3) | IMP [extracellular space] → IMP [periplasm] + flux forward coupling for R_IMPtex [cytosol] + fwd efficiency IMPtex_iso3_enzyme [cytosol] | several | - | ompN [b1377] | -
IMPtex_iso3_REV: IMP transport via diffusion (extracellular to periplasm) (rev) (iso3) | IMP [periplasm] → IMP [extracellular space] + flux reverse coupling for R_IMPtex [cytosol] + rev efficiency IMPtex_iso3_enzyme [cytosol] | several | - | ompN [b1377] | -
IMPtex_iso4: IMP transport via diffusion (extracellular to periplasm) (iso4) | IMP [extracellular space] → IMP [periplasm] + flux forward coupling for R_IMPtex [cytosol] + fwd efficiency IMPtex_iso4_enzyme [cytosol] | several | - | ompC [b2215] | -
IMPtex_iso4_REV: IMP transport via diffusion (extracellular to periplasm) (rev) (iso4) | IMP [periplasm] → IMP [extracellular space] + flux reverse coupling for R_IMPtex [cytosol] + rev efficiency IMPtex_iso4_enzyme [cytosol] | several | - | ompC [b2215] | -
G3PItex_iso1: Glycero-3-phospho-1-inositol transport via diffusion (extracellular to periplasm) (iso1) | Sn-Glycero-3-phospho-1-inositol [extracellular space] → Sn-Glycero-3-phospho-1-inositol [periplasm] + flux forward coupling for R_G3PItex [cytosol] + fwd efficiency G3PItex_iso1_enzyme [cytosol] | several | - | phoE [b0241] | -
G3PItex_iso1_REV: Glycero-3-phospho-1-inositol transport via diffusion (extracellular to periplasm) (rev) (iso1) | Sn-Glycero-3-phospho-1-inositol [periplasm] → Sn-Glycero-3-phospho-1-inositol [extracellular space] + flux reverse coupling for R_G3PItex [cytosol] + rev efficiency G3PItex_iso1_enzyme [cytosol] | several | - | phoE [b0241] | -
G3PItex_iso2: Glycero-3-phospho-1-inositol transport via diffusion (extracellular to periplasm) (iso2) | Sn-Glycero-3-phospho-1-inositol [extracellular space] → Sn-Glycero-3-phospho-1-inositol [periplasm] + flux forward coupling for R_G3PItex [cytosol] + fwd efficiency G3PItex_iso2_enzyme [cytosol] | several | - | ompF [b0929] | -
G3PItex_iso2_REV: Glycero-3-phospho-1-inositol transport via diffusion (extracellular to periplasm) (rev) (iso2) | Sn-Glycero-3-phospho-1-inositol [periplasm] → Sn-Glycero-3-phospho-1-inositol [extracellular space] + flux reverse coupling for R_G3PItex [cytosol] + rev efficiency G3PItex_iso2_enzyme [cytosol] | several | - | ompF [b0929] | -
G3PItex_iso3: Glycero-3-phospho-1-inositol transport via diffusion (extracellular to periplasm) (iso3) | Sn-Glycero-3-phospho-1-inositol [extracellular space] → Sn-Glycero-3-phospho-1-inositol [periplasm] + flux forward coupling for R_G3PItex [cytosol] + fwd efficiency G3PItex_iso3_enzyme [cytosol] | several | - | ompN [b1377] | -
G3PItex_iso3_REV: Glycero-3-phospho-1-inositol transport via diffusion (extracellular to periplasm) (rev) (iso3) | Sn-Glycero-3-phospho-1-inositol [periplasm] → Sn-Glycero-3-phospho-1-inositol [extracellular space] + flux reverse coupling for R_G3PItex [cytosol] + rev efficiency G3PItex_iso3_enzyme [cytosol] | several | - | ompN [b1377] | -
G3PItex_iso4: Glycero-3-phospho-1-inositol transport via diffusion (extracellular to periplasm) (iso4) | Sn-Glycero-3-phospho-1-inositol [extracellular space] → Sn-Glycero-3-phospho-1-inositol [periplasm] + flux forward coupling for R_G3PItex [cytosol] + fwd efficiency G3PItex_iso4_enzyme [cytosol] | several | - | ompC [b2215] | -
G3PItex_iso4_REV: Glycero-3-phospho-1-inositol transport via diffusion (extracellular to periplasm) (rev) (iso4) | Sn-Glycero-3-phospho-1-inositol [periplasm] → Sn-Glycero-3-phospho-1-inositol [extracellular space] + flux reverse coupling for R_G3PItex [cytosol] + rev efficiency G3PItex_iso4_enzyme [cytosol] | several | - | ompC [b2215] | -
G3PGtex_iso1: Glycerophoglycerol transport via diffusion (extracellular to periplasm) (iso1) | Glycerophosphoglycerol [extracellular space] → Glycerophosphoglycerol [periplasm] + flux forward coupling for R_G3PGtex [cytosol] + fwd efficiency G3PGtex_iso1_enzyme [cytosol] | several | - | phoE [b0241] | -
G3PGtex_iso1_REV: Glycerophoglycerol transport via diffusion (extracellular to periplasm) (rev) (iso1) | Glycerophosphoglycerol [periplasm] → Glycerophosphoglycerol [extracellular space] + flux reverse coupling for R_G3PGtex [cytosol] + rev efficiency G3PGtex_iso1_enzyme [cytosol] | several | - | phoE [b0241] | -
G3PGtex_iso2: Glycerophoglycerol transport via diffusion (extracellular to periplasm) (iso2) | Glycerophosphoglycerol [extracellular space] → Glycerophosphoglycerol [periplasm] + flux forward coupling for R_G3PGtex [cytosol] + fwd efficiency G3PGtex_iso2_enzyme [cytosol] | several | - | ompF [b0929] | -
G3PGtex_iso2_REV: Glycerophoglycerol transport via diffusion (extracellular to periplasm) (rev) (iso2) | Glycerophosphoglycerol [periplasm] → Glycerophosphoglycerol [extracellular space] + flux reverse coupling for R_G3PGtex [cytosol] + rev efficiency G3PGtex_iso2_enzyme [cytosol] | several | - | ompF [b0929] | -
G3PGtex_iso3: Glycerophoglycerol transport via diffusion (extracellular to periplasm) (iso3) | Glycerophosphoglycerol [extracellular space] → Glycerophosphoglycerol [periplasm] + flux forward coupling for R_G3PGtex [cytosol] + fwd efficiency G3PGtex_iso3_enzyme [cytosol] | several | - | ompN [b1377] | -
G3PGtex_iso3_REV: Glycerophoglycerol transport via diffusion (extracellular to periplasm) (rev) (iso3) | Glycerophosphoglycerol [periplasm] → Glycerophosphoglycerol [extracellular space] + flux reverse coupling for R_G3PGtex [cytosol] + rev efficiency G3PGtex_iso3_enzyme [cytosol] | several | - | ompN [b1377] | -
G3PGtex_iso4: Glycerophoglycerol transport via diffusion (extracellular to periplasm) (iso4) | Glycerophosphoglycerol [extracellular space] → Glycerophosphoglycerol [periplasm] + flux forward coupling for R_G3PGtex [cytosol] + fwd efficiency G3PGtex_iso4_enzyme [cytosol] | several | - | ompC [b2215] | -
G3PGtex_iso4_REV: Glycerophoglycerol transport via diffusion (extracellular to periplasm) (rev) (iso4) | Glycerophosphoglycerol [periplasm] → Glycerophosphoglycerol [extracellular space] + flux reverse coupling for R_G3PGtex [cytosol] + rev efficiency G3PGtex_iso4_enzyme [cytosol] | several | - | ompC [b2215] | -
G3PEtex_iso1: Glycero-3-phosphoethanolamine transport via diffusion (extracellular to periplasm) (iso1) | Sn-Glycero-3-phosphoethanolamine [extracellular space] → Sn-Glycero-3-phosphoethanolamine [periplasm] + flux forward coupling for R_G3PEtex [cytosol] + fwd efficiency G3PEtex_iso1_enzyme [cytosol] | several | - | phoE [b0241] | -
G3PEtex_iso1_REV: Glycero-3-phosphoethanolamine transport via diffusion (extracellular to periplasm) (rev) (iso1) | Sn-Glycero-3-phosphoethanolamine [periplasm] → Sn-Glycero-3-phosphoethanolamine [extracellular space] + flux reverse coupling for R_G3PEtex [cytosol] + rev efficiency G3PEtex_iso1_enzyme [cytosol] | several | - | phoE [b0241] | -
G3PEtex_iso2: Glycero-3-phosphoethanolamine transport via diffusion (extracellular to periplasm) (iso2) | Sn-Glycero-3-phosphoethanolamine [extracellular space] → Sn-Glycero-3-phosphoethanolamine [periplasm] + flux forward coupling for R_G3PEtex [cytosol] + fwd efficiency G3PEtex_iso2_enzyme [cytosol] | several | - | ompF [b0929] | -
G3PEtex_iso2_REV: Glycero-3-phosphoethanolamine transport via diffusion (extracellular to periplasm) (rev) (iso2) | Sn-Glycero-3-phosphoethanolamine [periplasm] → Sn-Glycero-3-phosphoethanolamine [extracellular space] + flux reverse coupling for R_G3PEtex [cytosol] + rev efficiency G3PEtex_iso2_enzyme [cytosol] | several | - | ompF [b0929] | -
G3PEtex_iso3: Glycero-3-phosphoethanolamine transport via diffusion (extracellular to periplasm) (iso3) | Sn-Glycero-3-phosphoethanolamine [extracellular space] → Sn-Glycero-3-phosphoethanolamine [periplasm] + flux forward coupling for R_G3PEtex [cytosol] + fwd efficiency G3PEtex_iso3_enzyme [cytosol] | several | - | ompN [b1377] | -
G3PEtex_iso3_REV: Glycero-3-phosphoethanolamine transport via diffusion (extracellular to periplasm) (rev) (iso3) | Sn-Glycero-3-phosphoethanolamine [periplasm] → Sn-Glycero-3-phosphoethanolamine [extracellular space] + flux reverse coupling for R_G3PEtex [cytosol] + rev efficiency G3PEtex_iso3_enzyme [cytosol] | several | - | ompN [b1377] | -
G3PEtex_iso4: Glycero-3-phosphoethanolamine transport via diffusion (extracellular to periplasm) (iso4) | Sn-Glycero-3-phosphoethanolamine [extracellular space] → Sn-Glycero-3-phosphoethanolamine [periplasm] + flux forward coupling for R_G3PEtex [cytosol] + fwd efficiency G3PEtex_iso4_enzyme [cytosol] | several | - | ompC [b2215] | -
G3PEtex_iso4_REV: Glycero-3-phosphoethanolamine transport via diffusion (extracellular to periplasm) (rev) (iso4) | Sn-Glycero-3-phosphoethanolamine [periplasm] → Sn-Glycero-3-phosphoethanolamine [extracellular space] + flux reverse coupling for R_G3PEtex [cytosol] + rev efficiency G3PEtex_iso4_enzyme [cytosol] | several | - | ompC [b2215] | -
G3PCtex_iso1: Glycero-3-phosphocholine transport via diffusion (extracellular to periplasm) (iso1) | Sn-Glycero-3-phosphocholine [extracellular space] → Sn-Glycero-3-phosphocholine [periplasm] + flux forward coupling for R_G3PCtex [cytosol] + fwd efficiency G3PCtex_iso1_enzyme [cytosol] | several | - | phoE [b0241] | -
G3PCtex_iso1_REV: Glycero-3-phosphocholine transport via diffusion (extracellular to periplasm) (rev) (iso1) | Sn-Glycero-3-phosphocholine [periplasm] → Sn-Glycero-3-phosphocholine [extracellular space] + flux reverse coupling for R_G3PCtex [cytosol] + rev efficiency G3PCtex_iso1_enzyme [cytosol] | several | - | phoE [b0241] | -
G3PCtex_iso2: Glycero-3-phosphocholine transport via diffusion (extracellular to periplasm) (iso2) | Sn-Glycero-3-phosphocholine [extracellular space] → Sn-Glycero-3-phosphocholine [periplasm] + flux forward coupling for R_G3PCtex [cytosol] + fwd efficiency G3PCtex_iso2_enzyme [cytosol] | several | - | ompF [b0929] | -
G3PCtex_iso2_REV: Glycero-3-phosphocholine transport via diffusion (extracellular to periplasm) (rev) (iso2) | Sn-Glycero-3-phosphocholine [periplasm] → Sn-Glycero-3-phosphocholine [extracellular space] + flux reverse coupling for R_G3PCtex [cytosol] + rev efficiency G3PCtex_iso2_enzyme [cytosol] | several | - | ompF [b0929] | -
G3PCtex_iso3: Glycero-3-phosphocholine transport via diffusion (extracellular to periplasm) (iso3) | Sn-Glycero-3-phosphocholine [extracellular space] → Sn-Glycero-3-phosphocholine [periplasm] + flux forward coupling for R_G3PCtex [cytosol] + fwd efficiency G3PCtex_iso3_enzyme [cytosol] | several | - | ompN [b1377] | -
G3PCtex_iso3_REV: Glycero-3-phosphocholine transport via diffusion (extracellular to periplasm) (rev) (iso3) | Sn-Glycero-3-phosphocholine [periplasm] → Sn-Glycero-3-phosphocholine [extracellular space] + flux reverse coupling for R_G3PCtex [cytosol] + rev efficiency G3PCtex_iso3_enzyme [cytosol] | several | - | ompN [b1377] | -
G3PCtex_iso4: Glycero-3-phosphocholine transport via diffusion (extracellular to periplasm) (iso4) | Sn-Glycero-3-phosphocholine [extracellular space] → Sn-Glycero-3-phosphocholine [periplasm] + flux forward coupling for R_G3PCtex [cytosol] + fwd efficiency G3PCtex_iso4_enzyme [cytosol] | several | - | ompC [b2215] | -